Galactoglycerolipid metabolism in an organism or community that the file does not name (part 3 of 3)
Subsystem of iMK_draft04 (jdtibochab/sensitivityAnalysis), a genome-scale metabolic model of an organism or community that the file does not name. It holds 276 reactions and 27 genes.
The model file names no subsystems; reactions are grouped by the subsystem or pathway that their identifiers have in BiGG, VMH, KEGG or MetaCyc, so a group may be only a fragment of its pathway.

185. Galactolipid galactosyltransferase(18:1(9Z)/16:2(9Z,12Z))
   1,2-Diacyl-3-O-galactosyl-sn-glycerol(18:1(9Z)/16:2(9Z,12Z)) + 1,2-Diacyl-3-O-galactosyl-sn-glycerol(20:5(5Z,8Z,11Z,14Z,17Z)/16:1(9Z)) => 1,2-Diacyl-sn-glycerol(20:5(5Z,8Z,11Z,14Z,17Z)/16:1(9Z)) + Digalactosyl-diacylglycerol(18:1(9Z)/16:2(9Z,12Z))  (chloroplast)
   Genes: CylT001094-RA or CylT022892-RA
   Note: Reaction included by getModelFromHomology

186. Galactolipid galactosyltransferase(18:1(9Z)/16:2(9Z,12Z))
   2 1,2-Diacyl-3-O-galactosyl-sn-glycerol(18:1(9Z)/16:2(9Z,12Z)) => 1,2-Diacyl-sn-glycerol(18:1(9Z)/16:2(9Z,12Z)) + Digalactosyl-diacylglycerol(18:1(9Z)/16:2(9Z,12Z))  (chloroplast)
   Genes: CylT001094-RA or CylT022892-RA
   Note: Reaction included by getModelFromHomology

187. Galactolipid galactosyltransferase(18:1(9Z)/16:2(9Z,12Z))
   1,2-Diacyl-3-O-galactosyl-sn-glycerol(18:1(9Z)/16:2(9Z,12Z)) + 1,2-Diacyl-3-O-galactosyl-sn-glycerol(20:5(5Z,8Z,11Z,14Z,17Z)/16:2(9Z,12Z)) => 1,2-Diacyl-sn-glycerol(20:5(5Z,8Z,11Z,14Z,17Z)/16:2(9Z,12Z)) + Digalactosyl-diacylglycerol(18:1(9Z)/16:2(9Z,12Z))  (chloroplast)
   Genes: CylT001094-RA or CylT022892-RA
   Note: Reaction included by getModelFromHomology

188. Monogalactosyldiacylglycerol synthase(20:5(5Z,8Z,11Z,14Z,17Z)/16:2(9Z,12Z))
   1,2-Diacyl-sn-glycerol(20:5(5Z,8Z,11Z,14Z,17Z)/16:2(9Z,12Z)) + UDPgalactose => 1,2-Diacyl-3-O-galactosyl-sn-glycerol(20:5(5Z,8Z,11Z,14Z,17Z)/16:2(9Z,12Z)) + H+ + UDP C9H11N2O12P2  (chloroplast)
   Genes: CylT001357-RA or CylT001891-RA or CylT008022-RA or CylT009158-RA or CylT029590-RA
   Note: Reaction included by getModelFromHomology

189. UDP-galactose-dependent DGDG synthase(20:5(5Z,8Z,11Z,14Z,17Z)/16:2(9Z,12Z))
   1,2-Diacyl-3-O-galactosyl-sn-glycerol(20:5(5Z,8Z,11Z,14Z,17Z)/16:2(9Z,12Z)) + UDPgalactose => Digalactosyl-diacylglycerol(20:5(5Z,8Z,11Z,14Z,17Z)/16:2(9Z,12Z)) + H+ + UDP C9H11N2O12P2  (chloroplast)
   Genes: CylT001094-RA or CylT022892-RA
   Note: Reaction included by getModelFromHomology

190. Galactolipid galactosyltransferase(16:1(9Z)/16:0)
   1,2-Diacyl-3-O-galactosyl-sn-glycerol(16:1(9Z)/16:0) + 1,2-Diacyl-3-O-galactosyl-sn-glycerol(20:5(5Z,8Z,11Z,14Z,17Z)/16:2(9Z,12Z)) => 1,2-Diacyl-sn-glycerol(20:5(5Z,8Z,11Z,14Z,17Z)/16:2(9Z,12Z)) + Digalactosyl-diacylglycerol(16:1(9Z)/16:0)  (chloroplast)
   Genes: CylT001094-RA or CylT022892-RA
   Note: Reaction included by getModelFromHomology

191. Galactolipid galactosyltransferase(16:1(9Z)/16:1(9Z))
   1,2-Diacyl-3-O-galactosyl-sn-glycerol(20:5(5Z,8Z,11Z,14Z,17Z)/16:2(9Z,12Z)) + 1,2-Diacyl-3-beta-D-galactosyl-sn-glycerol (n-C16 1) => 1,2-Diacyl-sn-glycerol(20:5(5Z,8Z,11Z,14Z,17Z)/16:2(9Z,12Z)) + Digalactosyl-diacylglycerol(n-C16 1)  (chloroplast)
   Genes: CylT001094-RA or CylT022892-RA
   Note: Reaction included by getModelFromHomology

192. Galactolipid galactosyltransferase(18:1(9Z)/16:1(9Z))
   1,2-Diacyl-3-O-galactosyl-sn-glycerol(20:5(5Z,8Z,11Z,14Z,17Z)/16:2(9Z,12Z)) + Monogalactosyldiacylglycerol (1-(9Z)-octadecenoyl,2-(9Z)-hexadecenoyl, 18:1(9Z)/16:1(9Z)) => 1,2-Diacyl-sn-glycerol(20:5(5Z,8Z,11Z,14Z,17Z)/16:2(9Z,12Z)) + Digalactosyldiacylglycerol (1-(9Z)-octadecenoyl,2-(9Z)-hexadecenoyl, 18:1(9Z)/16:1(9Z))  (chloroplast)
   Genes: CylT001094-RA or CylT022892-RA
   Note: Reaction included by getModelFromHomology

193. Galactolipid galactosyltransferase(20:5(5Z,8Z,11Z,14Z,17Z)/16:0)
   1,2-Diacyl-3-O-galactosyl-sn-glycerol(20:5(5Z,8Z,11Z,14Z,17Z)/16:0) + 1,2-Diacyl-3-O-galactosyl-sn-glycerol(20:5(5Z,8Z,11Z,14Z,17Z)/16:2(9Z,12Z)) => 1,2-Diacyl-sn-glycerol(20:5(5Z,8Z,11Z,14Z,17Z)/16:2(9Z,12Z)) + Digalactosyl-diacylglycerol(20:5(5Z,8Z,11Z,14Z,17Z)/16:0)  (chloroplast)
   Genes: CylT001094-RA or CylT022892-RA
   Note: Reaction included by getModelFromHomology

194. Galactolipid galactosyltransferase(20:5(5Z,8Z,11Z,14Z,17Z)/16:1(9Z))
   1,2-Diacyl-3-O-galactosyl-sn-glycerol(20:5(5Z,8Z,11Z,14Z,17Z)/16:1(9Z)) + 1,2-Diacyl-3-O-galactosyl-sn-glycerol(20:5(5Z,8Z,11Z,14Z,17Z)/16:2(9Z,12Z)) => 1,2-Diacyl-sn-glycerol(20:5(5Z,8Z,11Z,14Z,17Z)/16:2(9Z,12Z)) + Digalactosyl-diacylglycerol(20:5(5Z,8Z,11Z,14Z,17Z)/16:1(9Z))  (chloroplast)
   Genes: CylT001094-RA or CylT022892-RA
   Note: Reaction included by getModelFromHomology

195. Galactolipid galactosyltransferase(20:5(5Z,8Z,11Z,14Z,17Z)/16:2(9Z,12Z))
   1,2-Diacyl-3-O-galactosyl-sn-glycerol(16:1(9Z)/16:0) + 1,2-Diacyl-3-O-galactosyl-sn-glycerol(20:5(5Z,8Z,11Z,14Z,17Z)/16:2(9Z,12Z)) => 1,2-Diacyl-sn-glycerol(16:1(9Z)/16:0) + Digalactosyl-diacylglycerol(20:5(5Z,8Z,11Z,14Z,17Z)/16:2(9Z,12Z))  (chloroplast)
   Genes: CylT001094-RA or CylT022892-RA
   Note: Reaction included by getModelFromHomology

196. Galactolipid galactosyltransferase(20:5(5Z,8Z,11Z,14Z,17Z)/16:2(9Z,12Z))
   1,2-Diacyl-3-O-galactosyl-sn-glycerol(20:5(5Z,8Z,11Z,14Z,17Z)/16:2(9Z,12Z)) + 1,2-Diacyl-3-beta-D-galactosyl-sn-glycerol (n-C16 1) => 1,2-Diacyl-sn-glycerol (dihexadec-9-enoyl, n-C16:1) + Digalactosyl-diacylglycerol(20:5(5Z,8Z,11Z,14Z,17Z)/16:2(9Z,12Z))  (chloroplast)
   Genes: CylT001094-RA or CylT022892-RA
   Note: Reaction included by getModelFromHomology

197. Galactolipid galactosyltransferase(20:5(5Z,8Z,11Z,14Z,17Z)/16:2(9Z,12Z))
   1,2-Diacyl-3-O-galactosyl-sn-glycerol(20:5(5Z,8Z,11Z,14Z,17Z)/16:2(9Z,12Z)) + Monogalactosyldiacylglycerol (1-(9Z)-octadecenoyl,2-(9Z)-hexadecenoyl, 18:1(9Z)/16:1(9Z)) => 1,2-Diacyl-sn-glycerol (1-(9Z)-octadecenoyl,2-(9Z)-hexadecenoyl, 18:1(9Z)/16:1(9Z)) + Digalactosyl-diacylglycerol(20:5(5Z,8Z,11Z,14Z,17Z)/16:2(9Z,12Z))  (chloroplast)
   Genes: CylT001094-RA or CylT022892-RA
   Note: Reaction included by getModelFromHomology

198. Galactolipid galactosyltransferase(20:5(5Z,8Z,11Z,14Z,17Z)/16:2(9Z,12Z))
   1,2-Diacyl-3-O-galactosyl-sn-glycerol(20:5(5Z,8Z,11Z,14Z,17Z)/16:0) + 1,2-Diacyl-3-O-galactosyl-sn-glycerol(20:5(5Z,8Z,11Z,14Z,17Z)/16:2(9Z,12Z)) => 1,2-Diacyl-sn-glycerol(20:5(5Z,8Z,11Z,14Z,17Z)/16:0) + Digalactosyl-diacylglycerol(20:5(5Z,8Z,11Z,14Z,17Z)/16:2(9Z,12Z))  (chloroplast)
   Genes: CylT001094-RA or CylT022892-RA
   Note: Reaction included by getModelFromHomology

199. Galactolipid galactosyltransferase(20:5(5Z,8Z,11Z,14Z,17Z)/16:2(9Z,12Z))
   1,2-Diacyl-3-O-galactosyl-sn-glycerol(20:5(5Z,8Z,11Z,14Z,17Z)/16:1(9Z)) + 1,2-Diacyl-3-O-galactosyl-sn-glycerol(20:5(5Z,8Z,11Z,14Z,17Z)/16:2(9Z,12Z)) => 1,2-Diacyl-sn-glycerol(20:5(5Z,8Z,11Z,14Z,17Z)/16:1(9Z)) + Digalactosyl-diacylglycerol(20:5(5Z,8Z,11Z,14Z,17Z)/16:2(9Z,12Z))  (chloroplast)
   Genes: CylT001094-RA or CylT022892-RA
   Note: Reaction included by getModelFromHomology

200. Galactolipid galactosyltransferase(20:5(5Z,8Z,11Z,14Z,17Z)/16:2(9Z,12Z))
   1,2-Diacyl-3-O-galactosyl-sn-glycerol(18:1(9Z)/16:2(9Z,12Z)) + 1,2-Diacyl-3-O-galactosyl-sn-glycerol(20:5(5Z,8Z,11Z,14Z,17Z)/16:2(9Z,12Z)) => 1,2-Diacyl-sn-glycerol(18:1(9Z)/16:2(9Z,12Z)) + Digalactosyl-diacylglycerol(20:5(5Z,8Z,11Z,14Z,17Z)/16:2(9Z,12Z))  (chloroplast)
   Genes: CylT001094-RA or CylT022892-RA
   Note: Reaction included by getModelFromHomology

201. Galactolipid galactosyltransferase(20:5(5Z,8Z,11Z,14Z,17Z)/16:2(9Z,12Z))
   2 1,2-Diacyl-3-O-galactosyl-sn-glycerol(20:5(5Z,8Z,11Z,14Z,17Z)/16:2(9Z,12Z)) => 1,2-Diacyl-sn-glycerol(20:5(5Z,8Z,11Z,14Z,17Z)/16:2(9Z,12Z)) + Digalactosyl-diacylglycerol(20:5(5Z,8Z,11Z,14Z,17Z)/16:2(9Z,12Z))  (chloroplast)
   Genes: CylT001094-RA or CylT022892-RA
   Note: Reaction included by getModelFromHomology

202. Galactolipid galactosyltransferase(18:1(9Z)/16:3(6Z,9Z,12Z))
   1,2-Diacyl-3-O-galactosyl-sn-glycerol(18:1(9Z)/16:3(6Z,9Z,12Z)) + 1,2-Diacyl-3-O-galactosyl-sn-glycerol(20:5(5Z,8Z,11Z,14Z,17Z)/16:2(9Z,12Z)) => 1,2-Diacyl-sn-glycerol(20:5(5Z,8Z,11Z,14Z,17Z)/16:2(9Z,12Z)) + Digalactosyl-diacylglycerol(18:1(9Z)/16:3(6Z,9Z,12Z))  (chloroplast)
   Genes: CylT001094-RA or CylT022892-RA
   Note: Reaction included by getModelFromHomology

203. Galactolipid galactosyltransferase(20:5(5Z,8Z,11Z,14Z,17Z)/16:3(6Z,9Z,12Z))
   1,2-Diacyl-3-O-galactosyl-sn-glycerol(20:5(5Z,8Z,11Z,14Z,17Z)/16:2(9Z,12Z)) + 1,2-Diacyl-3-O-galactosyl-sn-glycerol(20:5(5Z,8Z,11Z,14Z,17Z)/16:3(6Z,9Z,12Z)) => 1,2-Diacyl-sn-glycerol(20:5(5Z,8Z,11Z,14Z,17Z)/16:2(9Z,12Z)) + Digalactosyl-diacylglycerol(20:5(5Z,8Z,11Z,14Z,17Z)/16:3(6Z,9Z,12Z))  (chloroplast)
   Genes: CylT001094-RA or CylT022892-RA
   Note: Reaction included by getModelFromHomology

204. Galactolipid acylhydrolase (MGDG)(20:5(5Z,8Z,11Z,14Z,17Z)/16:2(9Z,12Z))
   1,2-Diacyl-3-O-galactosyl-sn-glycerol(20:5(5Z,8Z,11Z,14Z,17Z)/16:2(9Z,12Z)) + 2 H2O => (9Z,12Z)-hexadecadienoate + Galactosylglycerol C9H18O8 + 2 H+ + Timnodonic acid C20:5, n-3  (chloroplast)
   Genes: CylT014161-RA
   Note: Reaction included by getModelFromHomology

205. Galactolipid galactosyltransferase(18:1(9Z)/16:3(6Z,9Z,12Z))
   1,2-Diacyl-3-O-galactosyl-sn-glycerol(18:1(9Z)/16:2(9Z,12Z)) + 1,2-Diacyl-3-O-galactosyl-sn-glycerol(18:1(9Z)/16:3(6Z,9Z,12Z)) => 1,2-Diacyl-sn-glycerol(18:1(9Z)/16:2(9Z,12Z)) + Digalactosyl-diacylglycerol(18:1(9Z)/16:3(6Z,9Z,12Z))  (chloroplast)
   Genes: CylT001094-RA or CylT022892-RA
   Note: Reaction included by getModelFromHomology

206. Galactolipid acylhydrolase (MGDG)(18:1(9Z)/16:2(9Z,12Z))
   1,2-Diacyl-3-O-galactosyl-sn-glycerol(18:1(9Z)/16:2(9Z,12Z)) + 2 H2O => (9Z,12Z)-hexadecadienoate + Galactosylglycerol C9H18O8 + 2 H+ + Octadecenoate (n-C18:1)  (chloroplast)
   Genes: CylT014161-RA
   Note: Reaction included by getModelFromHomology

207. Galactolipid galactosyltransferase(20:5(5Z,8Z,11Z,14Z,17Z)/16:3(6Z,9Z,12Z))
   1,2-Diacyl-3-O-galactosyl-sn-glycerol(18:1(9Z)/16:3(6Z,9Z,12Z)) + 1,2-Diacyl-3-O-galactosyl-sn-glycerol(20:5(5Z,8Z,11Z,14Z,17Z)/16:3(6Z,9Z,12Z)) => 1,2-Diacyl-sn-glycerol(18:1(9Z)/16:3(6Z,9Z,12Z)) + Digalactosyl-diacylglycerol(20:5(5Z,8Z,11Z,14Z,17Z)/16:3(6Z,9Z,12Z))  (chloroplast)
   Genes: CylT001094-RA or CylT022892-RA
   Note: Reaction included by getModelFromHomology

208. Galactolipid galactosyltransferase(20:5(5Z,8Z,11Z,14Z,17Z)/16:3(6Z,9Z,12Z))
   2 1,2-Diacyl-3-O-galactosyl-sn-glycerol(20:5(5Z,8Z,11Z,14Z,17Z)/16:3(6Z,9Z,12Z)) => 1,2-Diacyl-sn-glycerol(20:5(5Z,8Z,11Z,14Z,17Z)/16:3(6Z,9Z,12Z)) + Digalactosyl-diacylglycerol(20:5(5Z,8Z,11Z,14Z,17Z)/16:3(6Z,9Z,12Z))  (chloroplast)
   Genes: CylT001094-RA or CylT022892-RA
   Note: Reaction included by getModelFromHomology

209. Galactolipid acylhydrolase (MGDG)(20:5(5Z,8Z,11Z,14Z,17Z)/16:3(6Z,9Z,12Z))
   1,2-Diacyl-3-O-galactosyl-sn-glycerol(20:5(5Z,8Z,11Z,14Z,17Z)/16:3(6Z,9Z,12Z)) + 2 H2O => (6Z,9Z,12Z)-hexadecatrienoate (C16:3) + Galactosylglycerol C9H18O8 + 2 H+ + Timnodonic acid C20:5, n-3  (chloroplast)
   Genes: CylT014161-RA
   Note: Reaction included by getModelFromHomology

210. UDP-galactose-dependent DGDG synthase(20:5(5Z,8Z,11Z,14Z,17Z)/16:1(9Z))
   1,2-Diacyl-3-O-galactosyl-sn-glycerol(20:5(5Z,8Z,11Z,14Z,17Z)/16:1(9Z)) + UDPgalactose => Digalactosyl-diacylglycerol(20:5(5Z,8Z,11Z,14Z,17Z)/16:1(9Z)) + H+ + UDP C9H11N2O12P2  (chloroplast)
   Genes: CylT001094-RA or CylT022892-RA
   Note: Reaction included by getModelFromHomology

211. Galactolipid galactosyltransferase(16:1(9Z)/16:0)
   1,2-Diacyl-3-O-galactosyl-sn-glycerol(16:1(9Z)/16:0) + 1,2-Diacyl-3-O-galactosyl-sn-glycerol(20:5(5Z,8Z,11Z,14Z,17Z)/16:1(9Z)) => 1,2-Diacyl-sn-glycerol(20:5(5Z,8Z,11Z,14Z,17Z)/16:1(9Z)) + Digalactosyl-diacylglycerol(16:1(9Z)/16:0)  (chloroplast)
   Genes: CylT001094-RA or CylT022892-RA
   Note: Reaction included by getModelFromHomology

212. Galactolipid galactosyltransferase(16:1(9Z)/16:1(9Z))
   1,2-Diacyl-3-O-galactosyl-sn-glycerol(20:5(5Z,8Z,11Z,14Z,17Z)/16:1(9Z)) + 1,2-Diacyl-3-beta-D-galactosyl-sn-glycerol (n-C16 1) => 1,2-Diacyl-sn-glycerol(20:5(5Z,8Z,11Z,14Z,17Z)/16:1(9Z)) + Digalactosyl-diacylglycerol(n-C16 1)  (chloroplast)
   Genes: CylT001094-RA or CylT022892-RA
   Note: Reaction included by getModelFromHomology

213. Galactolipid galactosyltransferase(18:1(9Z)/16:1(9Z))
   1,2-Diacyl-3-O-galactosyl-sn-glycerol(20:5(5Z,8Z,11Z,14Z,17Z)/16:1(9Z)) + Monogalactosyldiacylglycerol (1-(9Z)-octadecenoyl,2-(9Z)-hexadecenoyl, 18:1(9Z)/16:1(9Z)) => 1,2-Diacyl-sn-glycerol(20:5(5Z,8Z,11Z,14Z,17Z)/16:1(9Z)) + Digalactosyldiacylglycerol (1-(9Z)-octadecenoyl,2-(9Z)-hexadecenoyl, 18:1(9Z)/16:1(9Z))  (chloroplast)
   Genes: CylT001094-RA or CylT022892-RA
   Note: Reaction included by getModelFromHomology

214. Galactolipid galactosyltransferase(20:5(5Z,8Z,11Z,14Z,17Z)/16:1(9Z))
   1,2-Diacyl-3-O-galactosyl-sn-glycerol(16:1(9Z)/16:0) + 1,2-Diacyl-3-O-galactosyl-sn-glycerol(20:5(5Z,8Z,11Z,14Z,17Z)/16:1(9Z)) => 1,2-Diacyl-sn-glycerol(16:1(9Z)/16:0) + Digalactosyl-diacylglycerol(20:5(5Z,8Z,11Z,14Z,17Z)/16:1(9Z))  (chloroplast)
   Genes: CylT001094-RA or CylT022892-RA
   Note: Reaction included by getModelFromHomology

215. Galactolipid galactosyltransferase(20:5(5Z,8Z,11Z,14Z,17Z)/16:1(9Z))
   1,2-Diacyl-3-O-galactosyl-sn-glycerol(20:5(5Z,8Z,11Z,14Z,17Z)/16:1(9Z)) + 1,2-Diacyl-3-beta-D-galactosyl-sn-glycerol (n-C16 1) => 1,2-Diacyl-sn-glycerol (dihexadec-9-enoyl, n-C16:1) + Digalactosyl-diacylglycerol(20:5(5Z,8Z,11Z,14Z,17Z)/16:1(9Z))  (chloroplast)
   Genes: CylT001094-RA or CylT022892-RA
   Note: Reaction included by getModelFromHomology

216. Galactolipid galactosyltransferase(20:5(5Z,8Z,11Z,14Z,17Z)/16:1(9Z))
   1,2-Diacyl-3-O-galactosyl-sn-glycerol(20:5(5Z,8Z,11Z,14Z,17Z)/16:1(9Z)) + Monogalactosyldiacylglycerol (1-(9Z)-octadecenoyl,2-(9Z)-hexadecenoyl, 18:1(9Z)/16:1(9Z)) => 1,2-Diacyl-sn-glycerol (1-(9Z)-octadecenoyl,2-(9Z)-hexadecenoyl, 18:1(9Z)/16:1(9Z)) + Digalactosyl-diacylglycerol(20:5(5Z,8Z,11Z,14Z,17Z)/16:1(9Z))  (chloroplast)
   Genes: CylT001094-RA or CylT022892-RA
   Note: Reaction included by getModelFromHomology

217. Galactolipid galactosyltransferase(20:5(5Z,8Z,11Z,14Z,17Z)/16:1(9Z))
   1,2-Diacyl-3-O-galactosyl-sn-glycerol(20:5(5Z,8Z,11Z,14Z,17Z)/16:0) + 1,2-Diacyl-3-O-galactosyl-sn-glycerol(20:5(5Z,8Z,11Z,14Z,17Z)/16:1(9Z)) => 1,2-Diacyl-sn-glycerol(20:5(5Z,8Z,11Z,14Z,17Z)/16:0) + Digalactosyl-diacylglycerol(20:5(5Z,8Z,11Z,14Z,17Z)/16:1(9Z))  (chloroplast)
   Genes: CylT001094-RA or CylT022892-RA
   Note: Reaction included by getModelFromHomology

218. Galactolipid galactosyltransferase(20:5(5Z,8Z,11Z,14Z,17Z)/16:1(9Z))
   2 1,2-Diacyl-3-O-galactosyl-sn-glycerol(20:5(5Z,8Z,11Z,14Z,17Z)/16:1(9Z)) => 1,2-Diacyl-sn-glycerol(20:5(5Z,8Z,11Z,14Z,17Z)/16:1(9Z)) + Digalactosyl-diacylglycerol(20:5(5Z,8Z,11Z,14Z,17Z)/16:1(9Z))  (chloroplast)
   Genes: CylT001094-RA or CylT022892-RA
   Note: Reaction included by getModelFromHomology

219. Galactolipid galactosyltransferase(18:1(9Z)/16:3(6Z,9Z,12Z))
   1,2-Diacyl-3-O-galactosyl-sn-glycerol(18:1(9Z)/16:3(6Z,9Z,12Z)) + 1,2-Diacyl-3-O-galactosyl-sn-glycerol(20:5(5Z,8Z,11Z,14Z,17Z)/16:1(9Z)) => 1,2-Diacyl-sn-glycerol(20:5(5Z,8Z,11Z,14Z,17Z)/16:1(9Z)) + Digalactosyl-diacylglycerol(18:1(9Z)/16:3(6Z,9Z,12Z))  (chloroplast)
   Genes: CylT001094-RA or CylT022892-RA
   Note: Reaction included by getModelFromHomology

220. Galactolipid acylhydrolase (MGDG)(20:5(5Z,8Z,11Z,14Z,17Z)/16:1(9Z))
   1,2-Diacyl-3-O-galactosyl-sn-glycerol(20:5(5Z,8Z,11Z,14Z,17Z)/16:1(9Z)) + 2 H2O => Galactosylglycerol C9H18O8 + 2 H+ + Hexadecenoate (n-C16:1) + Timnodonic acid C20:5, n-3  (chloroplast)
   Genes: CylT014161-RA
   Note: Reaction included by getModelFromHomology

221. Galactolipid acylhydrolase (MGDG)(20:5(5Z,8Z,11Z,14Z,17Z)/16:0)
   1,2-Diacyl-3-O-galactosyl-sn-glycerol(20:5(5Z,8Z,11Z,14Z,17Z)/16:0) + 2 H2O => Galactosylglycerol C9H18O8 + 2 H+ + Hexadecanoate (n-C16:0) + Timnodonic acid C20:5, n-3  (chloroplast)
   Genes: CylT014161-RA
   Note: Reaction included by getModelFromHomology

222. Galactolipid galactosyltransferase(18:1(9Z)/16:3(6Z,9Z,12Z))
   2 1,2-Diacyl-3-O-galactosyl-sn-glycerol(18:1(9Z)/16:3(6Z,9Z,12Z)) => 1,2-Diacyl-sn-glycerol(18:1(9Z)/16:3(6Z,9Z,12Z)) + Digalactosyl-diacylglycerol(18:1(9Z)/16:3(6Z,9Z,12Z))  (chloroplast)
   Genes: CylT001094-RA or CylT022892-RA
   Note: Reaction included by getModelFromHomology

223. Galactolipid acylhydrolase (MGDG)(18:1(9Z)/16:3(6Z,9Z,12Z))
   1,2-Diacyl-3-O-galactosyl-sn-glycerol(18:1(9Z)/16:3(6Z,9Z,12Z)) + 2 H2O => (6Z,9Z,12Z)-hexadecatrienoate (C16:3) + Galactosylglycerol C9H18O8 + 2 H+ + Octadecenoate (n-C18:1)  (chloroplast)
   Genes: CylT014161-RA
   Note: Reaction included by getModelFromHomology

224. Digalactosyldiacylglycerol synthase (18:1(9Z)/16:1(9Z))
   Monogalactosyldiacylglycerol (1-(9Z)-octadecenoyl,2-(9Z)-hexadecenoyl, 18:1(9Z)/16:1(9Z)) + UDPgalactose => Digalactosyldiacylglycerol (1-(9Z)-octadecenoyl,2-(9Z)-hexadecenoyl, 18:1(9Z)/16:1(9Z)) + H+ + UDP C9H11N2O12P2  (chloroplast)
   Genes: CylT001094-RA or CylT022892-RA
   Note: Reaction included by getModelFromHomology

225. Galactolipid galactosyltransferase(16:1(9Z)/16:0)
   1,2-Diacyl-3-O-galactosyl-sn-glycerol(16:1(9Z)/16:0) + Monogalactosyldiacylglycerol (1-(9Z)-octadecenoyl,2-(9Z)-hexadecenoyl, 18:1(9Z)/16:1(9Z)) => 1,2-Diacyl-sn-glycerol (1-(9Z)-octadecenoyl,2-(9Z)-hexadecenoyl, 18:1(9Z)/16:1(9Z)) + Digalactosyl-diacylglycerol(16:1(9Z)/16:0)  (chloroplast)
   Genes: CylT001094-RA or CylT022892-RA
   Note: Reaction included by getModelFromHomology

226. Galactolipid galactosyltransferase(18:1(9Z)/16:1(9Z))
   1,2-Diacyl-3-O-galactosyl-sn-glycerol(16:1(9Z)/16:0) + Monogalactosyldiacylglycerol (1-(9Z)-octadecenoyl,2-(9Z)-hexadecenoyl, 18:1(9Z)/16:1(9Z)) => 1,2-Diacyl-sn-glycerol(16:1(9Z)/16:0) + Digalactosyldiacylglycerol (1-(9Z)-octadecenoyl,2-(9Z)-hexadecenoyl, 18:1(9Z)/16:1(9Z))  (chloroplast)
   Genes: CylT001094-RA or CylT022892-RA
   Note: Reaction included by getModelFromHomology

227. Galactolipid galactosyltransferase(18:1(9Z)/16:1(9Z))
   1,2-Diacyl-3-beta-D-galactosyl-sn-glycerol (n-C16 1) + Monogalactosyldiacylglycerol (1-(9Z)-octadecenoyl,2-(9Z)-hexadecenoyl, 18:1(9Z)/16:1(9Z)) => 1,2-Diacyl-sn-glycerol (dihexadec-9-enoyl, n-C16:1) + Digalactosyldiacylglycerol (1-(9Z)-octadecenoyl,2-(9Z)-hexadecenoyl, 18:1(9Z)/16:1(9Z))  (chloroplast)
   Genes: CylT001094-RA or CylT022892-RA
   Note: Reaction included by getModelFromHomology

228. Galactolipid galactosyltransferase(18:1(9Z)/16:1(9Z))
   2 Monogalactosyldiacylglycerol (1-(9Z)-octadecenoyl,2-(9Z)-hexadecenoyl, 18:1(9Z)/16:1(9Z)) => 1,2-Diacyl-sn-glycerol (1-(9Z)-octadecenoyl,2-(9Z)-hexadecenoyl, 18:1(9Z)/16:1(9Z)) + Digalactosyldiacylglycerol (1-(9Z)-octadecenoyl,2-(9Z)-hexadecenoyl, 18:1(9Z)/16:1(9Z))  (chloroplast)
   Genes: CylT001094-RA or CylT022892-RA
   Note: Reaction included by getModelFromHomology

229. Galactolipid acylhydrolase (MGDG)(18:1(9Z)/16:1(9Z))
   2 H2O + Monogalactosyldiacylglycerol (1-(9Z)-octadecenoyl,2-(9Z)-hexadecenoyl, 18:1(9Z)/16:1(9Z)) => Galactosylglycerol C9H18O8 + 2 H+ + Hexadecenoate (n-C16:1) + Octadecenoate (n-C18:1)  (chloroplast)
   Genes: CylT014161-RA
   Note: Reaction included by getModelFromHomology

230. Galactolipid acylhydrolase (MGDG)(16:1(9Z)/16:1(9Z))
   1,2-Diacyl-3-beta-D-galactosyl-sn-glycerol (n-C16 1) + 2 H2O => Galactosylglycerol C9H18O8 + 2 H+ + 2 Hexadecenoate (n-C16:1)  (chloroplast)
   Genes: CylT014161-RA
   Note: Reaction included by getModelFromHomology

231. Galactolipid acylhydrolase (MGDG)(16:1(9Z)/16:0)
   1,2-Diacyl-3-O-galactosyl-sn-glycerol(16:1(9Z)/16:0) + 2 H2O => Galactosylglycerol C9H18O8 + 2 H+ + Hexadecanoate (n-C16:0) + Hexadecenoate (n-C16:1)  (chloroplast)
   Genes: CylT014161-RA
   Note: Reaction included by getModelFromHomology

232. Monogalactosyldiacylglycerol synthase(20:5(5Z,8Z,11Z,14Z,17Z)/20:5(5Z,8Z,11Z,14Z,17Z))
   1,2-Diacyl-sn-glycerol(20:5(5Z,8Z,11Z,14Z,17Z)/20:5(5Z,8Z,11Z,14Z,17Z)) + UDPgalactose => 1,2-Diacyl-3-O-galactosyl-sn-glycerol(20:5(5Z,8Z,11Z,14Z,17Z)/20:5(5Z,8Z,11Z,14Z,17Z)) + H+ + UDP C9H11N2O12P2  (cytosol)
   Genes: CylT001891-RA or CylT008022-RA or CylT009158-RA or CylT029590-RA
   Note: Reaction included by getModelFromHomology

233. UDP-galactose-dependent DGDG synthase(20:5(5Z,8Z,11Z,14Z,17Z)/20:5(5Z,8Z,11Z,14Z,17Z))
   1,2-Diacyl-3-O-galactosyl-sn-glycerol(20:5(5Z,8Z,11Z,14Z,17Z)/20:5(5Z,8Z,11Z,14Z,17Z)) + UDPgalactose => Digalactosyl-diacylglycerol(20:5(5Z,8Z,11Z,14Z,17Z)/20:5(5Z,8Z,11Z,14Z,17Z)) + H+ + UDP C9H11N2O12P2  (cytosol)
   Genes: CylT001094-RA or CylT022892-RA
   Note: Reaction included by getModelFromHomology

234. Digalactosyl-diacylglycerol galactohydrolase (20:5(5Z,8Z,11Z,14Z,17Z)/20:5(5Z,8Z,11Z,14Z,17Z))
   Digalactosyl-diacylglycerol(20:5(5Z,8Z,11Z,14Z,17Z)/20:5(5Z,8Z,11Z,14Z,17Z)) + H2O => 1,2-Diacyl-3-O-galactosyl-sn-glycerol(20:5(5Z,8Z,11Z,14Z,17Z)/20:5(5Z,8Z,11Z,14Z,17Z)) + D-Galactose  (cytosol)
   Genes: CylT019635-RA
   Note: Reaction included by getModelFromHomology

235. Galactolipid galactosyltransferase(20:5(5Z,8Z,11Z,14Z,17Z)/20:5(5Z,8Z,11Z,14Z,17Z))
   2 1,2-Diacyl-3-O-galactosyl-sn-glycerol(20:5(5Z,8Z,11Z,14Z,17Z)/20:5(5Z,8Z,11Z,14Z,17Z)) => 1,2-Diacyl-sn-glycerol(20:5(5Z,8Z,11Z,14Z,17Z)/20:5(5Z,8Z,11Z,14Z,17Z)) + Digalactosyl-diacylglycerol(20:5(5Z,8Z,11Z,14Z,17Z)/20:5(5Z,8Z,11Z,14Z,17Z))  (cytosol)
   Genes: CylT008927-RA
   Note: Reaction included by getModelFromHomology

236. Galactolipid galactosyltransferase(20:5(5Z,8Z,11Z,14Z,17Z)/20:5(5Z,8Z,11Z,14Z,17Z))
   1,2-Diacyl-3-O-galactosyl-sn-glycerol(20:5(5Z,8Z,11Z,14Z,17Z)/16:1(9Z)) + 1,2-Diacyl-3-O-galactosyl-sn-glycerol(20:5(5Z,8Z,11Z,14Z,17Z)/20:5(5Z,8Z,11Z,14Z,17Z)) => 1,2-Diacyl-sn-glycerol(20:5(5Z,8Z,11Z,14Z,17Z)/16:1(9Z)) + Digalactosyl-diacylglycerol(20:5(5Z,8Z,11Z,14Z,17Z)/20:5(5Z,8Z,11Z,14Z,17Z))  (cytosol)
   Genes: CylT008927-RA
   Note: Reaction included by getModelFromHomology

237. Monogalactosyldiacylglycerol synthase(20:5(5Z,8Z,11Z,14Z,17Z)/16:1(9Z))
   1,2-Diacyl-sn-glycerol(20:5(5Z,8Z,11Z,14Z,17Z)/16:1(9Z)) + UDPgalactose => 1,2-Diacyl-3-O-galactosyl-sn-glycerol(20:5(5Z,8Z,11Z,14Z,17Z)/16:1(9Z)) + H+ + UDP C9H11N2O12P2  (cytosol)
   Genes: CylT001891-RA or CylT008022-RA or CylT009158-RA or CylT029590-RA
   Note: Reaction included by getModelFromHomology

238. UDP-galactose-dependent DGDG synthase(20:5(5Z,8Z,11Z,14Z,17Z)/16:1(9Z))
   1,2-Diacyl-3-O-galactosyl-sn-glycerol(20:5(5Z,8Z,11Z,14Z,17Z)/16:1(9Z)) + UDPgalactose => Digalactosyl-diacylglycerol(20:5(5Z,8Z,11Z,14Z,17Z)/16:1(9Z)) + H+ + UDP C9H11N2O12P2  (cytosol)
   Genes: CylT001094-RA or CylT022892-RA
   Note: Reaction included by getModelFromHomology

239. Digalactosyl-diacylglycerol galactohydrolase (20:5(5Z,8Z,11Z,14Z,17Z)/16:1(9Z))
   Digalactosyl-diacylglycerol(20:5(5Z,8Z,11Z,14Z,17Z)/16:1(9Z)) + H2O => 1,2-Diacyl-3-O-galactosyl-sn-glycerol(20:5(5Z,8Z,11Z,14Z,17Z)/16:1(9Z)) + D-Galactose  (cytosol)
   Genes: CylT019635-RA
   Note: Reaction included by getModelFromHomology

240. Galactolipid galactosyltransferase(20:5(5Z,8Z,11Z,14Z,17Z)/16:1(9Z))
   1,2-Diacyl-3-O-galactosyl-sn-glycerol(20:5(5Z,8Z,11Z,14Z,17Z)/16:1(9Z)) + 1,2-Diacyl-3-O-galactosyl-sn-glycerol(20:5(5Z,8Z,11Z,14Z,17Z)/20:5(5Z,8Z,11Z,14Z,17Z)) => 1,2-Diacyl-sn-glycerol(20:5(5Z,8Z,11Z,14Z,17Z)/20:5(5Z,8Z,11Z,14Z,17Z)) + Digalactosyl-diacylglycerol(20:5(5Z,8Z,11Z,14Z,17Z)/16:1(9Z))  (cytosol)
   Genes: CylT008927-RA
   Note: Reaction included by getModelFromHomology

241. Galactolipid galactosyltransferase(20:5(5Z,8Z,11Z,14Z,17Z)/16:1(9Z))
   2 1,2-Diacyl-3-O-galactosyl-sn-glycerol(20:5(5Z,8Z,11Z,14Z,17Z)/16:1(9Z)) => 1,2-Diacyl-sn-glycerol(20:5(5Z,8Z,11Z,14Z,17Z)/16:1(9Z)) + Digalactosyl-diacylglycerol(20:5(5Z,8Z,11Z,14Z,17Z)/16:1(9Z))  (cytosol)
   Genes: CylT008927-RA
   Note: Reaction included by getModelFromHomology

242. Galactolipid galactosyltransferase(20:5(5Z,8Z,11Z,14Z,17Z)/16:1(9Z))
   1,2-Diacyl-3-O-galactosyl-sn-glycerol(14:0/16:0) + 1,2-Diacyl-3-O-galactosyl-sn-glycerol(20:5(5Z,8Z,11Z,14Z,17Z)/16:1(9Z)) => 1,2-Diacyl-sn-glycerol(14:0/16:0) + Digalactosyl-diacylglycerol(20:5(5Z,8Z,11Z,14Z,17Z)/16:1(9Z))  (cytosol)
   Genes: CylT008927-RA
   Note: Reaction included by getModelFromHomology

243. Monogalactosyldiacylglycerol synthase(14:0/16:0)
   1,2-Diacyl-sn-glycerol(14:0/16:0) + UDPgalactose => 1,2-Diacyl-3-O-galactosyl-sn-glycerol(14:0/16:0) + H+ + UDP C9H11N2O12P2  (cytosol)
   Genes: CylT001891-RA or CylT008022-RA or CylT009158-RA or CylT029590-RA
   Note: Reaction included by getModelFromHomology

244. UDP-galactose-dependent DGDG synthase(14:0/16:0)
   1,2-Diacyl-3-O-galactosyl-sn-glycerol(14:0/16:0) + UDPgalactose => Digalactosyl-diacylglycerol(14:0/16:0) + H+ + UDP C9H11N2O12P2  (cytosol)
   Genes: CylT001094-RA or CylT022892-RA
   Note: Reaction included by getModelFromHomology

245. Digalactosyl-diacylglycerol galactohydrolase (14:0/16:0)
   Digalactosyl-diacylglycerol(14:0/16:0) + H2O => 1,2-Diacyl-3-O-galactosyl-sn-glycerol(14:0/16:0) + D-Galactose  (cytosol)
   Genes: CylT019635-RA
   Note: Reaction included by getModelFromHomology

246. Galactolipid galactosyltransferase(20:5(5Z,8Z,11Z,14Z,17Z)/20:5(5Z,8Z,11Z,14Z,17Z))
   1,2-Diacyl-3-O-galactosyl-sn-glycerol(14:0/16:0) + 1,2-Diacyl-3-O-galactosyl-sn-glycerol(20:5(5Z,8Z,11Z,14Z,17Z)/20:5(5Z,8Z,11Z,14Z,17Z)) => 1,2-Diacyl-sn-glycerol(14:0/16:0) + Digalactosyl-diacylglycerol(20:5(5Z,8Z,11Z,14Z,17Z)/20:5(5Z,8Z,11Z,14Z,17Z))  (cytosol)
   Genes: CylT008927-RA
   Note: Reaction included by getModelFromHomology

247. Galactolipid galactosyltransferase(14:0/16:0)
   1,2-Diacyl-3-O-galactosyl-sn-glycerol(14:0/16:0) + 1,2-Diacyl-3-O-galactosyl-sn-glycerol(20:5(5Z,8Z,11Z,14Z,17Z)/20:5(5Z,8Z,11Z,14Z,17Z)) => 1,2-Diacyl-sn-glycerol(20:5(5Z,8Z,11Z,14Z,17Z)/20:5(5Z,8Z,11Z,14Z,17Z)) + Digalactosyl-diacylglycerol(14:0/16:0)  (cytosol)
   Genes: CylT008927-RA
   Note: Reaction included by getModelFromHomology

248. Galactolipid galactosyltransferase(14:0/16:0)
   1,2-Diacyl-3-O-galactosyl-sn-glycerol(14:0/16:0) + 1,2-Diacyl-3-O-galactosyl-sn-glycerol(20:5(5Z,8Z,11Z,14Z,17Z)/16:1(9Z)) => 1,2-Diacyl-sn-glycerol(20:5(5Z,8Z,11Z,14Z,17Z)/16:1(9Z)) + Digalactosyl-diacylglycerol(14:0/16:0)  (cytosol)
   Genes: CylT008927-RA
   Note: Reaction included by getModelFromHomology

249. Galactolipid galactosyltransferase(14:0/16:0)
   2 1,2-Diacyl-3-O-galactosyl-sn-glycerol(14:0/16:0) => 1,2-Diacyl-sn-glycerol(14:0/16:0) + Digalactosyl-diacylglycerol(14:0/16:0)  (cytosol)
   Genes: CylT008927-RA
   Note: Reaction included by getModelFromHomology

250. Galactolipid galactosyltransferase(14:0/16:0)
   1,2-Diacyl-3-O-galactosyl-sn-glycerol(14:0/16:0) + 1,2-Diacyl-3-beta-D-galactosyl-sn-glycerol (n-C16) => 1,2-Diacyl-sn-glycerol (dihexadecanoyl, n-C16:0) + Digalactosyl-diacylglycerol(14:0/16:0)  (cytosol)
   Genes: CylT008927-RA
   Note: Reaction included by getModelFromHomology

251. UDPgalactose 1,2-diacylglycerol 3-beta-D-galactosyltransferase (n-C16 0)
   1,2-Diacyl-sn-glycerol (dihexadecanoyl, n-C16:0) + UDPgalactose => 1,2-Diacyl-3-beta-D-galactosyl-sn-glycerol (n-C16) + H+ + UDP C9H11N2O12P2  (cytosol)
   Genes: CylT001891-RA or CylT008022-RA or CylT009158-RA or CylT029590-RA
   Note: Reaction included by getModelFromHomology

252. UDP-galactose-dependent DGDG synthase(16:0/16:0)
   1,2-Diacyl-3-beta-D-galactosyl-sn-glycerol (n-C16) + UDPgalactose => Digalactosyl-diacylglycerol(n-C16) + H+ + UDP C9H11N2O12P2  (cytosol)
   Genes: CylT001094-RA or CylT022892-RA
   Note: Reaction included by getModelFromHomology

253. Digalactosyl-diacylglycerol galactohydrolase (16:0/16:0)
   Digalactosyl-diacylglycerol(n-C16) + H2O => 1,2-Diacyl-3-beta-D-galactosyl-sn-glycerol (n-C16) + D-Galactose  (cytosol)
   Genes: CylT019635-RA
   Note: Reaction included by getModelFromHomology

254. Galactolipid galactosyltransferase(20:5(5Z,8Z,11Z,14Z,17Z)/20:5(5Z,8Z,11Z,14Z,17Z))
   1,2-Diacyl-3-O-galactosyl-sn-glycerol(20:5(5Z,8Z,11Z,14Z,17Z)/20:5(5Z,8Z,11Z,14Z,17Z)) + 1,2-Diacyl-3-beta-D-galactosyl-sn-glycerol (n-C16) => 1,2-Diacyl-sn-glycerol (dihexadecanoyl, n-C16:0) + Digalactosyl-diacylglycerol(20:5(5Z,8Z,11Z,14Z,17Z)/20:5(5Z,8Z,11Z,14Z,17Z))  (cytosol)
   Genes: CylT008927-RA
   Note: Reaction included by getModelFromHomology

255. Galactolipid galactosyltransferase(20:5(5Z,8Z,11Z,14Z,17Z)/16:1(9Z))
   1,2-Diacyl-3-O-galactosyl-sn-glycerol(20:5(5Z,8Z,11Z,14Z,17Z)/16:1(9Z)) + 1,2-Diacyl-3-beta-D-galactosyl-sn-glycerol (n-C16) => 1,2-Diacyl-sn-glycerol (dihexadecanoyl, n-C16:0) + Digalactosyl-diacylglycerol(20:5(5Z,8Z,11Z,14Z,17Z)/16:1(9Z))  (cytosol)
   Genes: CylT008927-RA
   Note: Reaction included by getModelFromHomology

256. Galactolipid galactosyltransferase(16:0/16:0)
   1,2-Diacyl-3-O-galactosyl-sn-glycerol(20:5(5Z,8Z,11Z,14Z,17Z)/20:5(5Z,8Z,11Z,14Z,17Z)) + 1,2-Diacyl-3-beta-D-galactosyl-sn-glycerol (n-C16) => 1,2-Diacyl-sn-glycerol(20:5(5Z,8Z,11Z,14Z,17Z)/20:5(5Z,8Z,11Z,14Z,17Z)) + Digalactosyl-diacylglycerol(n-C16)  (cytosol)
   Genes: CylT008927-RA
   Note: Reaction included by getModelFromHomology

257. Galactolipid galactosyltransferase(16:0/16:0)
   1,2-Diacyl-3-O-galactosyl-sn-glycerol(20:5(5Z,8Z,11Z,14Z,17Z)/16:1(9Z)) + 1,2-Diacyl-3-beta-D-galactosyl-sn-glycerol (n-C16) => 1,2-Diacyl-sn-glycerol(20:5(5Z,8Z,11Z,14Z,17Z)/16:1(9Z)) + Digalactosyl-diacylglycerol(n-C16)  (cytosol)
   Genes: CylT008927-RA
   Note: Reaction included by getModelFromHomology

258. Galactolipid galactosyltransferase(16:0/16:0)
   1,2-Diacyl-3-O-galactosyl-sn-glycerol(14:0/16:0) + 1,2-Diacyl-3-beta-D-galactosyl-sn-glycerol (n-C16) => 1,2-Diacyl-sn-glycerol(14:0/16:0) + Digalactosyl-diacylglycerol(n-C16)  (cytosol)
   Genes: CylT008927-RA
   Note: Reaction included by getModelFromHomology

259. Galactolipid galactosyltransferase(16:0/16:0)
   2 1,2-Diacyl-3-beta-D-galactosyl-sn-glycerol (n-C16) => 1,2-Diacyl-sn-glycerol (dihexadecanoyl, n-C16:0) + Digalactosyl-diacylglycerol(n-C16)  (cytosol)
   Genes: CylT008927-RA
   Note: Reaction included by getModelFromHomology

260. Galactolipid galactosyltransferase(16:0/16:0)
   1,2-Diacyl-3-beta-D-galactosyl-sn-glycerol (n-C16) + Monogalactosyldiacylglycerol (1-(9Z)-octadecenoyl,2-(9Z)-hexadecenoyl, 18:1(9Z)/16:1(9Z)) => 1,2-Diacyl-sn-glycerol (1-(9Z)-octadecenoyl,2-(9Z)-hexadecenoyl, 18:1(9Z)/16:1(9Z)) + Digalactosyl-diacylglycerol(n-C16)  (cytosol)
   Genes: CylT008927-RA
   Note: Reaction included by getModelFromHomology

261. Monogalactosyldiacylglycerol synthase(18:1(9Z)/16:1(9Z))
   1,2-Diacyl-sn-glycerol (1-(9Z)-octadecenoyl,2-(9Z)-hexadecenoyl, 18:1(9Z)/16:1(9Z)) + UDPgalactose => H+ + Monogalactosyldiacylglycerol (1-(9Z)-octadecenoyl,2-(9Z)-hexadecenoyl, 18:1(9Z)/16:1(9Z)) + UDP C9H11N2O12P2  (cytosol)
   Genes: CylT001891-RA or CylT008022-RA or CylT009158-RA or CylT029590-RA
   Note: Reaction included by getModelFromHomology

262. UDP-galactose-dependent DGDG synthase(18:1(9Z)/16:1(9Z))
   Monogalactosyldiacylglycerol (1-(9Z)-octadecenoyl,2-(9Z)-hexadecenoyl, 18:1(9Z)/16:1(9Z)) + UDPgalactose => Digalactosyldiacylglycerol (1-(9Z)-octadecenoyl,2-(9Z)-hexadecenoyl, 18:1(9Z)/16:1(9Z)) + H+ + UDP C9H11N2O12P2  (cytosol)
   Genes: CylT001094-RA or CylT022892-RA
   Note: Reaction included by getModelFromHomology

263. Digalactosyl-diacylglycerol galactohydrolase (18:1(9Z)/16:1(9Z))
   Digalactosyldiacylglycerol (1-(9Z)-octadecenoyl,2-(9Z)-hexadecenoyl, 18:1(9Z)/16:1(9Z)) + H2O => D-Galactose + Monogalactosyldiacylglycerol (1-(9Z)-octadecenoyl,2-(9Z)-hexadecenoyl, 18:1(9Z)/16:1(9Z))  (cytosol)
   Genes: CylT019635-RA
   Note: Reaction included by getModelFromHomology

264. Galactolipid galactosyltransferase(20:5(5Z,8Z,11Z,14Z,17Z)/20:5(5Z,8Z,11Z,14Z,17Z))
   1,2-Diacyl-3-O-galactosyl-sn-glycerol(20:5(5Z,8Z,11Z,14Z,17Z)/20:5(5Z,8Z,11Z,14Z,17Z)) + Monogalactosyldiacylglycerol (1-(9Z)-octadecenoyl,2-(9Z)-hexadecenoyl, 18:1(9Z)/16:1(9Z)) => 1,2-Diacyl-sn-glycerol (1-(9Z)-octadecenoyl,2-(9Z)-hexadecenoyl, 18:1(9Z)/16:1(9Z)) + Digalactosyl-diacylglycerol(20:5(5Z,8Z,11Z,14Z,17Z)/20:5(5Z,8Z,11Z,14Z,17Z))  (cytosol)
   Genes: CylT008927-RA
   Note: Reaction included by getModelFromHomology

265. Galactolipid galactosyltransferase(20:5(5Z,8Z,11Z,14Z,17Z)/16:1(9Z))
   1,2-Diacyl-3-O-galactosyl-sn-glycerol(20:5(5Z,8Z,11Z,14Z,17Z)/16:1(9Z)) + Monogalactosyldiacylglycerol (1-(9Z)-octadecenoyl,2-(9Z)-hexadecenoyl, 18:1(9Z)/16:1(9Z)) => 1,2-Diacyl-sn-glycerol (1-(9Z)-octadecenoyl,2-(9Z)-hexadecenoyl, 18:1(9Z)/16:1(9Z)) + Digalactosyl-diacylglycerol(20:5(5Z,8Z,11Z,14Z,17Z)/16:1(9Z))  (cytosol)
   Genes: CylT008927-RA
   Note: Reaction included by getModelFromHomology

266. Galactolipid galactosyltransferase(14:0/16:0)
   1,2-Diacyl-3-O-galactosyl-sn-glycerol(14:0/16:0) + Monogalactosyldiacylglycerol (1-(9Z)-octadecenoyl,2-(9Z)-hexadecenoyl, 18:1(9Z)/16:1(9Z)) => 1,2-Diacyl-sn-glycerol (1-(9Z)-octadecenoyl,2-(9Z)-hexadecenoyl, 18:1(9Z)/16:1(9Z)) + Digalactosyl-diacylglycerol(14:0/16:0)  (cytosol)
   Genes: CylT008927-RA
   Note: Reaction included by getModelFromHomology

267. Galactolipid galactosyltransferase(18:1(9Z)/16:1(9Z))
   1,2-Diacyl-3-O-galactosyl-sn-glycerol(20:5(5Z,8Z,11Z,14Z,17Z)/20:5(5Z,8Z,11Z,14Z,17Z)) + Monogalactosyldiacylglycerol (1-(9Z)-octadecenoyl,2-(9Z)-hexadecenoyl, 18:1(9Z)/16:1(9Z)) => 1,2-Diacyl-sn-glycerol(20:5(5Z,8Z,11Z,14Z,17Z)/20:5(5Z,8Z,11Z,14Z,17Z)) + Digalactosyldiacylglycerol (1-(9Z)-octadecenoyl,2-(9Z)-hexadecenoyl, 18:1(9Z)/16:1(9Z))  (cytosol)
   Genes: CylT008927-RA
   Note: Reaction included by getModelFromHomology

268. Galactolipid galactosyltransferase(18:1(9Z)/16:1(9Z))
   1,2-Diacyl-3-O-galactosyl-sn-glycerol(20:5(5Z,8Z,11Z,14Z,17Z)/16:1(9Z)) + Monogalactosyldiacylglycerol (1-(9Z)-octadecenoyl,2-(9Z)-hexadecenoyl, 18:1(9Z)/16:1(9Z)) => 1,2-Diacyl-sn-glycerol(20:5(5Z,8Z,11Z,14Z,17Z)/16:1(9Z)) + Digalactosyldiacylglycerol (1-(9Z)-octadecenoyl,2-(9Z)-hexadecenoyl, 18:1(9Z)/16:1(9Z))  (cytosol)
   Genes: CylT008927-RA
   Note: Reaction included by getModelFromHomology

269. Galactolipid galactosyltransferase(18:1(9Z)/16:1(9Z))
   1,2-Diacyl-3-O-galactosyl-sn-glycerol(14:0/16:0) + Monogalactosyldiacylglycerol (1-(9Z)-octadecenoyl,2-(9Z)-hexadecenoyl, 18:1(9Z)/16:1(9Z)) => 1,2-Diacyl-sn-glycerol(14:0/16:0) + Digalactosyldiacylglycerol (1-(9Z)-octadecenoyl,2-(9Z)-hexadecenoyl, 18:1(9Z)/16:1(9Z))  (cytosol)
   Genes: CylT008927-RA
   Note: Reaction included by getModelFromHomology

270. Galactolipid galactosyltransferase(18:1(9Z)/16:1(9Z))
   1,2-Diacyl-3-beta-D-galactosyl-sn-glycerol (n-C16) + Monogalactosyldiacylglycerol (1-(9Z)-octadecenoyl,2-(9Z)-hexadecenoyl, 18:1(9Z)/16:1(9Z)) => 1,2-Diacyl-sn-glycerol (dihexadecanoyl, n-C16:0) + Digalactosyldiacylglycerol (1-(9Z)-octadecenoyl,2-(9Z)-hexadecenoyl, 18:1(9Z)/16:1(9Z))  (cytosol)
   Genes: CylT008927-RA
   Note: Reaction included by getModelFromHomology

271. Galactolipid galactosyltransferase(18:1(9Z)/16:1(9Z))
   2 Monogalactosyldiacylglycerol (1-(9Z)-octadecenoyl,2-(9Z)-hexadecenoyl, 18:1(9Z)/16:1(9Z)) => 1,2-Diacyl-sn-glycerol (1-(9Z)-octadecenoyl,2-(9Z)-hexadecenoyl, 18:1(9Z)/16:1(9Z)) + Digalactosyldiacylglycerol (1-(9Z)-octadecenoyl,2-(9Z)-hexadecenoyl, 18:1(9Z)/16:1(9Z))  (cytosol)
   Genes: CylT008927-RA
   Note: Reaction included by getModelFromHomology

272. Monogalactosyl-diacylglycerol galactohydrolase (18:1(9Z)/16:1(9Z))
   H2O + Monogalactosyldiacylglycerol (1-(9Z)-octadecenoyl,2-(9Z)-hexadecenoyl, 18:1(9Z)/16:1(9Z)) => 1,2-Diacyl-sn-glycerol (1-(9Z)-octadecenoyl,2-(9Z)-hexadecenoyl, 18:1(9Z)/16:1(9Z)) + D-Galactose  (cytosol)
   Genes: CylT002673-RA or CylT003454-RA
   Note: Reaction included by getModelFromHomology

273. Monogalactosyl-diacylglycerol galactohydrolase (16:0/16:0)
   1,2-Diacyl-3-beta-D-galactosyl-sn-glycerol (n-C16) + H2O => 1,2-Diacyl-sn-glycerol (dihexadecanoyl, n-C16:0) + D-Galactose  (cytosol)
   Genes: CylT002673-RA or CylT003454-RA
   Note: Reaction included by getModelFromHomology

274. Monogalactosyl-diacylglycerol galactohydrolase (14:0/16:0)
   1,2-Diacyl-3-O-galactosyl-sn-glycerol(14:0/16:0) + H2O => 1,2-Diacyl-sn-glycerol(14:0/16:0) + D-Galactose  (cytosol)
   Genes: CylT002673-RA or CylT003454-RA
   Note: Reaction included by getModelFromHomology

275. Monogalactosyl-diacylglycerol galactohydrolase (20:5(5Z,8Z,11Z,14Z,17Z)/16:1(9Z))
   1,2-Diacyl-3-O-galactosyl-sn-glycerol(20:5(5Z,8Z,11Z,14Z,17Z)/16:1(9Z)) + H2O => 1,2-Diacyl-sn-glycerol(20:5(5Z,8Z,11Z,14Z,17Z)/16:1(9Z)) + D-Galactose  (cytosol)
   Genes: CylT002673-RA or CylT003454-RA
   Note: Reaction included by getModelFromHomology

276. Monogalactosyl-diacylglycerol galactohydrolase (20:5(5Z,8Z,11Z,14Z,17Z)/20:5(5Z,8Z,11Z,14Z,17Z))
   1,2-Diacyl-3-O-galactosyl-sn-glycerol(20:5(5Z,8Z,11Z,14Z,17Z)/20:5(5Z,8Z,11Z,14Z,17Z)) + H2O => 1,2-Diacyl-sn-glycerol(20:5(5Z,8Z,11Z,14Z,17Z)/20:5(5Z,8Z,11Z,14Z,17Z)) + D-Galactose  (cytosol)
   Genes: CylT002673-RA or CylT003454-RA
   Note: Reaction included by getModelFromHomology